One subsystem of The Consensus Genome-Scale Metabolic Model of Yeast (hongzhonglu/digital_cell_course), a genome-scale metabolic model of Saccharomyces cerevisiae S288C: 20 reactions and 14 genes.

1. 2-deoxy-D-arabino-heptulosonate 7-phosphate synthetase, EC 2.5.1.54
   D-erythrose 4-phosphate + H2O + phosphoenolpyruvate → 7-phospho-2-dehydro-3-deoxy-D-arabino-heptonic acid + phosphate  (mitochondrion)
   Genes: ARO3 [YDR035W] or ARO4 [YBR249C]
   KEGG R01826; MetaNetX MNXR97218

2. 3-deoxy-D-arabino-heptulosonate 7-phosphate synthetase, EC 2.5.1.54
   D-erythrose 4-phosphate + H2O + phosphoenolpyruvate → 7-phospho-2-dehydro-3-deoxy-D-arabino-heptonic acid + phosphate  (cytoplasm)
   Genes: ARO4 [YBR249C] or ARO3 [YDR035W]
   Evidence: PMID 2880280
   KEGG R01826; MetaNetX MNXR97218

3. 3-dehydroquinate synthase, EC 1.1.1.25, 2.5.1.19, 2.7.1.71, 4.2.1.10, 4.2.3.4
   7-phospho-2-dehydro-3-deoxy-D-arabino-heptonic acid → 3-dehydroquinate + phosphate  (cytoplasm)
   Genes: ARO1 [YDR127W]
   Evidence: PMID 6355828
   KEGG R03083; MetaNetX MNXR97447

4. 3-dehydroquinate dehydratase, EC 1.1.1.25, 2.5.1.19, 2.7.1.71, 4.2.1.10, 4.2.3.4
   3-dehydroquinate → 3-dehydroshikimate + H2O  (cytoplasm)
   Genes: ARO1 [YDR127W]
   KEGG R03084; MetaNetX MNXR97449

5. shikimate dehydrogenase, EC 1.1.1.25, 2.5.1.19, 2.7.1.71, 4.2.1.10, 4.2.3.4
   3-dehydroshikimate + H+ + NADPH → NADP(+) + shikimate  (cytoplasm)
   Genes: ARO1 [YDR127W]
   Evidence: PMID 6355828
   KEGG R02413; MetaNetX MNXR104378

6. prephenate dehydrogenase (NADP), EC 1.3.1.13
   NADP(+) + prephenate → 3-(4-hydroxyphenyl)pyruvate + CO2 + NADPH  (cytoplasm)
   Genes: TYR1 [YBR166C]
   Evidence: PMID 2697638
   KEGG R01730; MetaNetX MNXR103122

7. tyrosine transaminase, EC 2.6.1.57, 2.6.1.7
   3-(4-hydroxyphenyl)pyruvate + L-alanine ⇌ L-tyrosine + pyruvate  (cytoplasm)
   Genes: ARO9 [YHR137W]
   Evidence: PMID 9491082, 9491083
   KEGG R00734; MetaNetX MNXR105000

8. phenylalanine transaminase, EC 2.6.1.58, 2.6.1.7
   L-phenylalanine + pyruvate ⇌ keto-phenylpyruvate + L-alanine  (cytoplasm)
   Genes: ARO9 [YHR137W]
   Evidence: PMID 9491082, 9491083
   KEGG R00692; MetaNetX MNXR125716
   Note: MetaNetX ID curated (PR #220) | KEGG ID curated (PR #220)

9. phenylalanine transaminase, EC 2.6.1.39, 2.6.1.57
   2-oxoglutarate + L-phenylalanine ⇌ keto-phenylpyruvate + L-glutamate  (cytoplasm)
   Genes: ARO8 [YGL202W]
   Evidence: PMID 9491082, 9491083
   KEGG R00694; MetaNetX MNXR126234
   Note: MetaNetX ID curated (PR #220)

10. tryptophan transaminase, EC 2.6.1.57, 2.6.1.7
   keto-phenylpyruvate + L-tryptophan → indole-3-pyruvate + L-phenylalanine  (cytoplasm)
   Genes: ARO9 [YHR137W]
   Evidence: PMID 9491082, 9491083
   KEGG R00684; MetaNetX MNXR104947

11. shikimate kinase, EC 1.1.1.25, 2.5.1.19, 2.7.1.71, 4.2.1.10, 4.2.3.4
   ATP + shikimate → 3-phosphoshikimic acid + ADP + H+  (cytoplasm)
   Genes: ARO1 [YDR127W]
   Evidence: PMID 6355828
   KEGG R02412; MetaNetX MNXR104379

12. 3-phosphoshikimate 1-carboxyvinyltransferase, EC 1.1.1.25, 2.5.1.19, 2.7.1.71, 4.2.1.10, 4.2.3.4
   3-phosphoshikimic acid + phosphoenolpyruvate → 5-O-(1-carboxyvinyl)-3-phosphoshikimic acid + phosphate  (cytoplasm)
   Genes: ARO1 [YDR127W]
   Evidence: PMID 6355828
   KEGG R03460; MetaNetX MNXR103226

13. chorismate synthase, EC 4.2.3.5
   5-O-(1-carboxyvinyl)-3-phosphoshikimic acid → chorismate + phosphate  (cytoplasm)
   Genes: ARO2 [YGL148W]
   Evidence: PMID 8971708
   KEGG R01714; MetaNetX MNXR96709

14. anthranilate synthase, EC 4.1.3.27
   chorismate + L-glutamine → anthranilate + H+ + L-glutamate + pyruvate  (cytoplasm)
   Genes: TRP2 [YER090W] and TRP3 [YKL211C]
   Evidence: PMID 8001582
   KEGG R00986; MetaNetX MNXR95843

15. anthranilate phosphoribosyltransferase, EC 2.4.2.18
   anthranilate + PRPP → diphosphate + N-(5-phospho-beta-D-ribosyl)anthranilate  (cytoplasm)
   Genes: TRP4 [YDR354W]
   KEGG R01073; MetaNetX MNXR95842

16. phosphoribosylanthranilate isomerase, EC 5.3.1.24
   N-(5-phospho-beta-D-ribosyl)anthranilate → 1-(2-carboxyphenylamino)-1-deoxy-D-ribulose 5-phosphate  (cytoplasm)
   Genes: TRP1 [YDR007W]
   Evidence: PMID 348687
   KEGG R03509; MetaNetX MNXR103156

17. indole-3-glycerol-phosphate synthase, EC 4.1.1.48, 4.1.3.27
   1-(2-carboxyphenylamino)-1-deoxy-D-ribulose 5-phosphate + H+ → 1-C-(indol-3-yl)glycerol 3-phosphate + CO2 + H2O  (cytoplasm)
   Genes: TRP3 [YKL211C]
   Evidence: PMID 6323449
   KEGG R03508; MetaNetX MNXR100814

18. tryptophan synthase (indoleglycerol phosphate), EC 4.2.1.20
   1-C-(indol-3-yl)glycerol 3-phosphate + L-serine → glyceraldehyde 3-phosphate + H2O + L-tryptophan  (cytoplasm)
   Genes: TRP5 [YGL026C]
   Evidence: PMID 6342605
   MetaNetX MNXR132685

19. chorismate mutase, EC 5.4.99.5
   chorismate → prephenate  (cytoplasm)
   Genes: ARO7 [YPR060C]
   Evidence: PMID 3027508
   KEGG R01715; MetaNetX MNXR96708

20. prephenate dehydratase, EC 4.2.1.51
   H+ + prephenate → CO2 + H2O + keto-phenylpyruvate  (cytoplasm)
   Genes: PHA2 [YNL316C]
   Evidence: PMID 7502583
   KEGG R01373; MetaNetX MNXR126086
   Note: MetaNetX ID curated (PR #220)

Subsystem: Phenylalanine, tyrosine and tryptophan biosynthesis